Cardiolipin Biosynthesis CL(18:1(9Z)/22:6(4Z,7Z,10Z,13Z,16Z,19Z)/18:2(9Z,12Z)/20:5(5Z,8Z,11Z,14Z,17Z)) (SMP0293832)

Organism: Mus musculus
Category: Metabolite Pathway / Metabolic

Summary
Cardiolipin (CL) is an important component of the inner mitochondrial membrane where it constitutes about 20% of the total lipid composition. It is essential for the optimal function of numerous enzymes that are involved in mitochondrial energy metabolism (Wikipedia). Cardiolipin biosynthesis occurs mainly in the mitochondria, but there also exists an alternative synthesis route for CDP-diacylglycerol that takes place in the endoplasmic reticulum. This second route may supplement this pathway. All membrane-localized enzymes are coloured dark green in the image. First, dihydroxyacetone phosphate (or glycerone phosphate) from glycolysis is used by the cytosolic enzyme glycerol-3-phosphate dehydrogenase [NAD(+)] to synthesize sn-glycerol 3-phosphate. Second, the mitochondrial outer membrane enzyme glycerol-3-phosphate acyltransferase esterifies an acyl-group to the sn-1 position of sn-glycerol 3-phosphate to form 1-acyl-sn-glycerol 3-phosphate (lysophosphatidic acid or LPA). Third, the enzyme 1-acyl-sn-glycerol-3-phosphate acyltransferase converts LPA into phosphatidic acid (PA or 1,2-diacyl-sn-glycerol 3-phosphate) by esterifying an acyl-group to the sn-2 position of the glycerol backbone. PA is then transferred to the inner mitochondrial membrane to continue cardiolipin synthesis. Fourth, magnesium-dependent phosphatidate cytidylyltransferase catalyzes the conversion of PA into CDP-diacylglycerol. Fifth, CDP-diacylglycerol--glycerol-3-phosphate 3-phosphatidyltransferase synthesizes phosphatidylglycerophosphate (PGP). Sixth, phosphatidylglycerophosphatase and protein-tyrosine phosphatase dephosphorylates PGP to form phosphatidylglycerol (PG). Last, cardiolipin synthase catalyzes the synthesis of cardiolipin by transferring a phosphatidyl group from a second CDP-diacylglycerol to PG. It requires a divalent metal cation cofactor.

Reactions among these elements
1. Dihydroxyacetone phosphate + NADH => Glycerol 3-phosphate + NAD; catalysed by Glycerol-3-phosphate dehydrogenase [NAD(+)], cytoplasmic (Gpd1)
2. Oleoyl-CoA + Glycerol 3-phosphate => Coenzyme A + LysoPA(18:1(9Z)/0:0); catalysed by Glycerol-3-phosphate acyltransferase (Gpam), glycerol-3-phosphate acyltransferase
3. LysoPA(18:1(9Z)/0:0) + Docosahexaenoyl-CoA => PA(18:1(9Z)/22:6(4Z,7Z,10Z,13Z,16Z,19Z)) + Coenzyme A; catalysed by 1-Acyl-sn-glycerol-3-phosphate acyltransferase epsilon (Agpat5)
4. Cytidine triphosphate + PA(18:1(9Z)/22:6(4Z,7Z,10Z,13Z,16Z,19Z)) => Pyrophosphate + CDP-DG(18:1(9Z)/22:6(4Z,7Z,10Z,13Z,16Z,19Z)); catalysed by Phosphatidate cytidylyltransferase 2 (Cds2)
5. CDP-DG(18:1(9Z)/22:6(4Z,7Z,10Z,13Z,16Z,19Z)) + Glycerol 3-phosphate => PGP(18:1(9Z)/22:6(4Z,7Z,10Z,13Z,16Z,19Z)) + Cytidine monophosphate; catalysed by CDP-diacylglycerol--glycerol-3-phosphate 3-phosphatidyltransferase, mitochondrial (Pgs1)

Proteins
Glycerol-3-phosphate dehydrogenase [NAD(+)], cytoplasmic (Gpd1, P13707); Glycerol-3-phosphate dehydrogenase [NAD(+)], cytoplasmic (Gpd1, Q5DTS5); 1-Acyl-sn-glycerol-3-phosphate acyltransferase epsilon (Agpat5, Q9D1E8); 1-acyl-sn-glycerol-3-phosphate acyltransferase epsilon (Agpat5, Q8CGN6); Phosphatidate cytidylyltransferase 2 (Cds2, Q99L43); Phosphatidate cytidylyltransferase 2 (Cds2, Q6NSU1); CDP-diacylglycerol--glycerol-3-phosphate 3-phosphatidyltransferase, mitochondrial (Pgs1, Q8BHF7); CDP-diacylglycerol--glycerol-3-phosphate 3-phosphatidyltransferase, mitochondrial (Pgs1, Q8R4R7); Phosphatidylglycerophosphatase and protein-tyrosine phosphatase 1 (Ptpmt1, Q66GT5); Phosphatidylglycerophosphatase and protein-tyrosine phosphatase 1 (Ptpmt1, Q9D622); Glycerol-3-phosphate acyltransferase; Cardiolipin synthase

Genes in the diagram
Gpam, Crls1

Metabolites
CDP-DG(18:1(9Z)/22:6(4Z,7Z,10Z,13Z,16Z,19Z)); CDP-DG(18:2(9Z,12Z)/20:5(5Z,8Z,11Z,14Z,17Z)); Coenzyme A; Cytidine monophosphate; Cytidine triphosphate; Dihydroxyacetone phosphate; Docosahexaenoyl-CoA; Glycerol 3-phosphate; Hydrogen Ion; LysoPA(18:1(9Z)/0:0); NAD; NADH; Oleoyl-CoA; PA(18:1(9Z)/22:6(4Z,7Z,10Z,13Z,16Z,19Z)); PG(16:0/16:0); PGP(18:1(9Z)/22:6(4Z,7Z,10Z,13Z,16Z,19Z)); Phosphate; Pyrophosphate; Water

References
PMID 3027100, PMID 3755721, PMID 3015943, PMID 1721057, PMID 16682971, PMID 16141072